Cardiolipin Biosynthesis CL(i-12:0/i-20:0/a-17:0/i-16:0)[rac] (SMP0478847, PW500683)

Organism: Homo sapiens
Category: Metabolite Pathway / Metabolic

Reactions among these elements:
1. Dihydroxyacetone phosphate + NADH => Glycerol 3-phosphate + NAD; enzyme: Glycerol-3-phosphate dehydrogenase [NAD(+)], cytoplasmic (GPD1)
2. Isododecanoyl-CoA + Glycerol 3-phosphate => Coenzyme A + LysoPA(i-12:0/0:0); enzyme: Glycerol-3-phosphate acyltransferase (GPAM)
3. LysoPA(i-12:0/0:0) + Isoeicosanoyl-CoA => PA(i-12:0/i-20:0) + Coenzyme A; enzyme: 1-Acyl-sn-glycerol-3-phosphate acyltransferase epsilon (AGPAT5)
4. Cytidine triphosphate + PA(i-12:0/i-20:0) => Pyrophosphate + CDP-DG(i-12:0/i-20:0); enzyme: Phosphatidate cytidylyltransferase 2 (CDS2)
5. CDP-DG(i-12:0/i-20:0) + Glycerol 3-phosphate => PGP(i-12:0/i-20:0) + Cytidine monophosphate; enzyme: CDP-diacylglycerol--glycerol-3-phosphate 3-phosphatidyltransferase, mitochondrial (PGS1)

Proteins:
Glycerol-3-phosphate dehydrogenase [NAD(+)], cytoplasmic (GPD1, P21695); 1-Acyl-sn-glycerol-3-phosphate acyltransferase epsilon (AGPAT5, Q9NUQ2); Phosphatidate cytidylyltransferase 2 (CDS2, O95674); CDP-diacylglycerol--glycerol-3-phosphate 3-phosphatidyltransferase, mitochondrial (PGS1, Q32NB8); Phosphatidylglycerophosphatase and protein-tyrosine phosphatase 1 (PTPMT1, Q8WUK0); Cardiolipin synthase (CRLS1, Q9UJA2); Glycerol-3-phosphate acyltransferase

Genes in the diagram:
GPAM

Metabolites:
CDP-DG(a-17:0/i-16:0); CDP-DG(i-12:0/i-20:0); Coenzyme A; Cytidine monophosphate; Cytidine triphosphate; Dihydroxyacetone phosphate; Glycerol 3-phosphate; Hydrogen Ion; Isododecanoyl-CoA; Isoeicosanoyl-CoA; LysoPA(i-12:0/0:0); NAD; NADH; PA(i-12:0/i-20:0); PG(16:0/16:0); PGP(i-12:0/i-20:0); Phosphate; Pyrophosphate; Water

Summary:
Cardiolipin (CL) is an important component of the inner mitochondrial membrane where it constitutes about 20% of the total lipid composition. It is essential for the optimal function of numerous enzymes that are involved in mitochondrial energy metabolism (Wikipedia). Cardiolipin biosynthesis occurs mainly in the mitochondria, but there also exists an alternative synthesis route for CDP-diacylglycerol that takes place in the endoplasmic reticulum. This second route may supplement this pathway. All membrane-localized enzymes are coloured dark green in the image. First, dihydroxyacetone phosphate (or glycerone phosphate) from glycolysis is used by the cytosolic enzyme glycerol-3-phosphate dehydrogenase [NAD(+)] to synthesize sn-glycerol 3-phosphate. Second, the mitochondrial outer membrane enzyme glycerol-3-phosphate acyltransferase esterifies an acyl-group to the sn-1 position of sn-glycerol 3-phosphate to form 1-acyl-sn-glycerol 3-phosphate (lysophosphatidic acid or LPA). Third, the enzyme 1-acyl-sn-glycerol-3-phosphate acyltransferase converts LPA into phosphatidic acid (PA or 1,2-diacyl-sn-glycerol 3-phosphate) by esterifying an acyl-group to the sn-2 position of the glycerol backbone. PA is then transferred to the inner mitochondrial membrane to continue cardiolipin synthesis. Fourth, magnesium-dependent phosphatidate cytidylyltransferase catalyzes the conversion of PA into CDP-diacylglycerol. Fifth, CDP-diacylglycerol--glycerol-3-phosphate 3-phosphatidyltransferase synthesizes phosphatidylglycerophosphate (PGP). Sixth, phosphatidylglycerophosphatase and protein-tyrosine phosphatase dephosphorylates PGP to form phosphatidylglycerol (PG). Last, cardiolipin synthase catalyzes the synthesis of cardiolipin by transferring a phosphatidyl group from a second CDP-diacylglycerol to PG. It requires a divalent metal cation cofactor.

References:
PMID 16678169, PMID 21173190, PMID 22409430, PMID 16460752, PMID 24549054, PMID 7772607, PMID 14702039, PMID 17974005